One subsystem of KBase model GCF_000227705.2, a genome-scale metabolic model of Thermobacillus composti KWC4: 26 reactions and 16 genes.
The model file names no subsystems; reactions are grouped by the subsystem or pathway that their identifiers have in BiGG, VMH, KEGG or MetaCyc, so a group may be only a fragment of its pathway.

1. biotin-carboxyl-carrier-protein:carbon-dioxide ligase (ADP-forming), EC 6.3.4.14
   ATP + H2CO3 + Holo-[carboxylase] <-> ADP + Phosphate + H+ + Carboxybiotin-carboxyl-carrier protein  (cytosol)
   Genes: THECO_RS09625 and THECO_RS09630 and THECO_RS08895

2. Dodecanoyl-[acyl-carrier protein]:malonyl-CoA C-acyltransferase(decarboxylating, oxoacyl- and enoyl-reducing), EC 1.3.1.9, 2.3.1.86
   NADH + 2 H+ + (2E)-Dodecenoyl-[acp] -> NAD + Dodecanoyl-ACP  (cytosol)
   Genes: THECO_RS14690

3. dodecanoyl-[acyl-carrier-protein]:malonyl-[acyl-carrier-protein] C-acyltransferase (decarboxylating), EC 2.3.1.179, 2.3.1.180, 2.3.1.41
   Dodecanoyl-ACP + Malonyl-acyl-carrierprotein- -> CO2 + 3-oxotetradecanoyl-acp + ACP  (cytosol)
   Genes: THECO_RS05650 and THECO_RS10430 and THECO_RS10410

4. (3R)-3-Hydroxytetradecanoyl-[acyl-carrier-protein]:NADP+ oxidoreductase, EC 1.1.1.100, 2.3.1.85, 2.3.1.86
   NADP + HMA <-> NADPH + 3-oxotetradecanoyl-acp  (cytosol)
   Genes: THECO_RS13945 and THECO_RS16645 and THECO_RS09905 and THECO_RS04195 and THECO_RS14170 and THECO_RS02470 and THECO_RS10420 and THECO_RS13665

5. [Acyl-carrier-protein] acetyltransferase
   CoA + H+ + hexadecanoyl-acp <-> Palmitoyl-CoA + ACP  (cytosol)
   Genes: THECO_RS10425

6. Malonyl-CoA:[acyl-carrier-protein] S-malonyltransferase, EC 2.3.1.39, 2.3.1.85, 2.3.1.86
   H+ + Malonyl-CoA + ACP <-> CoA + Malonyl-acyl-carrierprotein-  (cytosol)
   Genes: THECO_RS10425

7. butyryl-[acyl-carrier protein]:malonyl-[acyl-carrier-protein] C-acyltransferase (decarboxylating), EC 2.3.1.179, 2.3.1.180, 2.3.1.41
   Butyryl-ACP + Malonyl-acyl-carrierprotein- -> CO2 + 3-Oxohexanoyl-[acp] + ACP  (cytosol)
   Genes: THECO_RS05650 and THECO_RS10430 and THECO_RS10410

8. (3R)-3-Hydroxyhexanoyl-[acyl-carrier-protein]:NADP+ oxidoreductase, EC 1.1.1.100, 2.3.1.85, 2.3.1.86
   NADP + D-3-Hydroxyhexanoyl-[acp] <-> NADPH + 3-Oxohexanoyl-[acp]  (cytosol)
   Genes: THECO_RS13945 and THECO_RS16645 and THECO_RS09905 and THECO_RS04195 and THECO_RS14170 and THECO_RS02470 and THECO_RS10420 and THECO_RS13665

9. acetyl-CoA:[acyl-carrier-protein] S-acetyltransferase, EC 2.3.1.179, 2.3.1.180, 2.3.1.38
   Acetyl-CoA + ACP <-> CoA + Acetyl-ACP  (cytosol)
   Genes: THECO_RS05650 and THECO_RS10430 and THECO_RS10410

10. Acyl-[acyl-carrier-protein]:malonyl-[acyl-carrier-protein] C-acyltransferase (decarboxylating), EC 2.3.1.179, 2.3.1.180, 2.3.1.41
   Malonyl-acyl-carrierprotein- + Acetyl-ACP -> CO2 + Acetoacetyl-ACP + ACP  (cytosol)
   Genes: THECO_RS05650 and THECO_RS10430 and THECO_RS10410

11. (3R)-3-Hydroxybutanoyl-[acyl-carrier protein]:NADP+ oxidoreductase, EC 1.1.1.100, 2.3.1.85, 2.3.1.86
   NADP + (R)-3-Hydroxybutanoyl-[acyl-carrier protein] <-> NADPH + Acetoacetyl-ACP  (cytosol)
   Genes: THECO_RS13945 and THECO_RS16645 and THECO_RS09905 and THECO_RS04195 and THECO_RS14170 and THECO_RS02470 and THECO_RS10420 and THECO_RS13665

12. hexanoyl-[acyl-carrier protein]:malonyl-[acyl-carrier-protein] C-acyltransferase (decarboxylating), EC 2.3.1.179, 2.3.1.180, 2.3.1.41
   H+ + Hexanoyl-ACP + Malonyl-acyl-carrierprotein- -> CO2 + 3-oxooctanoyl-acp + ACP  (cytosol)
   Genes: THECO_RS05650 and THECO_RS10430 and THECO_RS10410

13. (3R)-3-Hydroxyoctanoyl-[acyl-carrier-protein]:NADP+ oxidoreductase, EC 1.1.1.100, 2.3.1.85, 2.3.1.86
   NADP + (R)-3-Hydroxyoctanoyl-[acyl-carrier protein] <-> NADPH + H+ + 3-oxooctanoyl-acp  (cytosol)
   Genes: THECO_RS13945 and THECO_RS16645 and THECO_RS09905 and THECO_RS04195 and THECO_RS14170 and THECO_RS02470 and THECO_RS10420 and THECO_RS13665

14. Decanoyl-[acyl-carrier protein]:malonyl-[acyl-carrier-protein] C-acyltransferase (decarboxylating), EC 2.3.1.179, 2.3.1.180, 2.3.1.41
   Decanoyl-ACP + Malonyl-acyl-carrierprotein- -> CO2 + 3-oxododecanoyl-acp + ACP  (cytosol)
   Genes: THECO_RS05650 and THECO_RS10430 and THECO_RS10410

15. (3R)-3-Hydroxydodecanoyl-[acyl-carrier-protein]:NADP+ oxidoreductase, EC 1.1.1.100, 2.3.1.85, 2.3.1.86
   NADP + D-3-Hydroxydodecanoyl-[acp] <-> NADPH + 3-oxododecanoyl-acp  (cytosol)
   Genes: THECO_RS13945 and THECO_RS16645 and THECO_RS09905 and THECO_RS04195 and THECO_RS14170 and THECO_RS02470 and THECO_RS10420 and THECO_RS13665

16. Tetradecanoyl-[acyl-carrier protein]:malonyl-[acyl-carrier-protein] C-acyltransferase (decarboxylating), EC 2.3.1.179, 2.3.1.180, 2.3.1.41
   Myristoyl-ACP + Malonyl-acyl-carrierprotein- -> CO2 + 3-oxohexadecanoyl-acp + ACP  (cytosol)
   Genes: THECO_RS05650 and THECO_RS10430 and THECO_RS10410

17. (3R)-3-Hydroxypalmitoyl-[acyl-carrier-protein]:NADP+ oxidoreductase, EC 1.1.1.100, 2.3.1.85, 2.3.1.86
   NADP + R-3-hydroxypalmitoyl-acyl-carrierprotein- <-> NADPH + 3-oxohexadecanoyl-acp  (cytosol)
   Genes: THECO_RS13945 and THECO_RS16645 and THECO_RS09905 and THECO_RS04195 and THECO_RS14170 and THECO_RS02470 and THECO_RS10420 and THECO_RS13665

18. Octanoyl-[acyl-carrier protein]:malonyl-[acyl-carrier-protein] C-acyltransferase (decarboxylating), EC 2.3.1.179, 2.3.1.180, 2.3.1.41
   Octanoyl-ACP + Malonyl-acyl-carrierprotein- -> CO2 + 3-oxodecanoyl-acp + ACP  (cytosol)
   Genes: THECO_RS05650 and THECO_RS10430 and THECO_RS10410

19. (3R)-3-Hydroxydecanoyl-[acyl-carrier-protein]:NADP+ oxidoreductase, EC 1.1.1.100, 2.3.1.85, 2.3.1.86
   NADP + (R)-3-Hydroxydecanoyl-[acyl-carrier protein] <-> NADPH + H+ + 3-oxodecanoyl-acp  (cytosol)
   Genes: THECO_RS13945 and THECO_RS16645 and THECO_RS09905 and THECO_RS04195 and THECO_RS14170 and THECO_RS02470 and THECO_RS10420 and THECO_RS13665

20. Decanoyl-[acyl-carrier protein]:malonyl-CoA C-acyltransferase(decarboxylating, oxoacyl- and enoyl-reducing), EC 1.3.1.9, 2.3.1.86
   NADH + 2 H+ + (2E)-Decenoyl-[acp] -> NAD + Decanoyl-ACP  (cytosol)
   Genes: THECO_RS14690

21. Butyryl-[acyl-carrier protein]:malonyl-CoA C-acyltransferase(decarboxylating, oxoacyl- and enoyl-reducing), EC 1.3.1.9, 2.3.1.86
   NADH + 2 H+ + But-2-enoyl-[acyl-carrier protein] -> NAD + Butyryl-ACP  (cytosol)
   Genes: THECO_RS14690

22. rxn07579, EC 1.3.1.-, 1.3.1.9
   NADH + H+ + (2E)-Octadecenoyl-[acp] <-> NAD + Stearoyl-[acyl-carrier protein]  (cytosol)
   Genes: THECO_RS14690

23. Octanoyl-[acyl-carrier protein]:malonyl-CoA C-acyltransferase(decarboxylating, oxoacyl- and enoyl-reducing), EC 1.3.1.9, 2.3.1.86
   NADH + H+ + (2E)-Octenoyl-[acp] -> NAD + Octanoyl-ACP  (cytosol)
   Genes: THECO_RS14690

24. Hexadecanoyl-[acyl-carrier protein]:malonyl-CoA C-acyltransferase(decarboxylating, oxoacyl- and enoyl-reducing), EC 1.3.1.9, 2.3.1.86
   NADH + H+ + (2E)-Hexadecenoyl-[acp] -> NAD + hexadecanoyl-acp  (cytosol)
   Genes: THECO_RS14690

25. Tetradecanoyl-[acyl-carrier protein]:malonyl-CoA C-acyltransferase(decarboxylating, oxoacyl- and enoyl-reducing), EC 1.3.1.9, 2.3.1.86
   NADH + 2 H+ + (2E)-Tetradecenoyl-[acp] -> NAD + Myristoyl-ACP  (cytosol)
   Genes: THECO_RS14690

26. Hexanoyl-[acyl-carrier protein]:malonyl-CoA C-acyltransferase(decarboxylating, oxoacyl- and enoyl-reducing), EC 1.3.1.9, 2.3.1.86
   NADH + H+ + (2E)-Hexenoyl-[acp] -> NAD + Hexanoyl-ACP  (cytosol)
   Genes: THECO_RS14690

Genes: THECO_RS05650, THECO_RS10430, THECO_RS10410, THECO_RS09625, THECO_RS09630, THECO_RS08895, THECO_RS14690, THECO_RS10425, THECO_RS13945, THECO_RS16645, THECO_RS09905, THECO_RS04195, THECO_RS14170, THECO_RS02470, THECO_RS10420, THECO_RS13665

Subsystem: Fatty acid biosynthesis